Pathway: Phosphotransferase system (PTS) - Streptomyces sp. Go40/10
KEGG pathway stgo02060
Organism: Streptomyces sp. Go40/10 (Prokaryotes > Bacteria > Actinomycetota > Streptomyces)
Genes are placed on KEGG's reference pathway by orthology. The organism may not use every step.
Class: Environmental Information Processing > Membrane transport

The phosphoenolpyruvate (PEP)-dependent phosphotransferase system (PTS) is a major mechanism used by bacteria for uptake of carbohydrates, particularly hexoses, hexitols, and disaccharides, where the source of energy is from PEP. The PTS consists of two general components, enzyme I (EI) and histidine phosphocarrier protein (HPr), and of membrane-bound sugar specific permeases (enzymes II). Each enzyme II (EII) complex consists of one or two hydrophobic integral membrane domains (domains C and D) and two hydrophilic domains (domains A and B). EII complexes may exist as distinct proteins or as a single multidomain protein. The PTS catalyzes the uptake of carbohydrates and their conversion into their respective phosphoesters during transport. There are four successive phosphoryl transfers in the PTS. Initial autophosphorylation of EI, using PEP as a substrate, is followed by transfer of the phosphoryl group from EI to HPr. EIIA catalyzes the self-phosphoryl transfer from HPr after which the phosphoryl group is transferred to histidine or cysteine residues of EIIB. The sugar is transported through the membrane-bound EIIC and is phosphorylated by the appropriate sugar-specific EIIB.

Interactions and regulation (reference wiring, genes placed by orthology)
* ptsP activates KBP30_11720 [ptsH] by phosphorylation.
* KBP30_11720 [ptsH] activates KBP30_33420 [crr] and KBP30_25060 [nagE]/KBP30_25065 [nagE] by phosphorylation.
* KBP30_33420 [crr] is linked to D-Glucose 6-phosphate (relation type not given).
* KBP30_25060 [nagE]/KBP30_25065 [nagE] is linked to N-Acetyl-D-glucosamine 6-phosphate (relation type not given).
* KBP30_33420 [crr] is linked to Maltose 6'-phosphate/D-Glucose 6-phosphate (relation type not given).
* KBP30_33420 [crr] is linked to Arbutin 6-phosphate/Salicin 6-phosphate/6-Phospho-beta-D-glucosyl-(1,4)-D-glucose (relation type not given).
* KBP30_33420 [crr] is linked to N-Acetylmuramic acid 6-phosphate (relation type not given).
* KBP30_33420 [crr] is linked to alpha,alpha'-Trehalose 6-phosphate (relation type not given).
* KBP30_11720 [ptsH] activates KBP30_23615 [fruA] by phosphorylation.
* D-Glucose is linked to KBP30_33420 [crr] (relation type not given).
* pfkB is linked to beta-D-Fructose 1,6-bisphosphate (relation type not given).
* N-Acetyl-D-glucosamine is linked to KBP30_25060 [nagE]/KBP30_25065 [nagE] (relation type not given).
* Maltose/D-Glucose is linked to KBP30_33420 [crr] (relation type not given).
* Arbutin/Salicin/Cellobiose is linked to KBP30_33420 [crr] (relation type not given).
* alpha,alpha-Trehalose is linked to KBP30_33420 [crr] (relation type not given).
* N-Acetylmuramate is linked to KBP30_33420 [crr] (relation type not given).

Genes
* KBP30_11720: phosphocarrier protein HPr [K02784]
* pfkB (KBP30_23610): 1-phosphofructokinase [K00882; EC 2.7.1.56]
* KBP30_23615: fructose PTS system EIIBC or EIIC component [K02770; EC 2.7.1.202]
* KBP30_25060: N-acetylglucosamine PTS system EIICBA or EIICB component [K02804; EC 2.7.1.193]
* KBP30_25065: N-acetylglucosamine PTS system EIICBA or EIICB component [K02804; EC 2.7.1.193]
* ptsP (KBP30_33415): phosphoenolpyruvate--protein phosphotransferase [K08483; EC 2.7.3.9]
* KBP30_33420: sugar PTS system EIIA component [K02777; EC 2.7.1.-]

Compounds on the reference map, across all species
Pyruvate; D-Glucose; Ascorbate; Phosphoenolpyruvate; Sucrose; D-Glucose 6-phosphate; D-Fructose; D-Galactose; N-Acetyl-D-glucosamine; D-Mannose; Cellobiose; Maltose; Lactose; D-Mannose 6-phosphate; D-Glucosamine; D-Glucosamine 6-phosphate; D-Fructose 1,6-bisphosphate; N-Acetyl-D-glucosamine 6-phosphate; Mannitol; D-Mannitol 1-phosphate; alpha,alpha'-Trehalose 6-phosphate; Nitrogen; D-Sorbitol; alpha,alpha-Trehalose; D-Fructose 1-phosphate; Sorbitol 6-phosphate; D-Galactose 6-phosphate; N-Acetyl-D-galactosamine; Salicin; Sorbose; Chitobiose; Galactitol; D-Glucoside; D-Galactosamine; N-Acetylmuramate; Sorbose 1-phosphate; Maltose 6'-phosphate; 2-Amino-2-deoxy-D-gluconate; 6-Phospho-beta-D-glucosyl-(1,4)-D-glucose; Lactose 6'-phosphate; Arbutin; Arbutin 6-phosphate; Salicin 6-phosphate; Galactitol 1-phosphate; N-Acetyl-D-galactosamine 6-phosphate; D-Galactosamine 6-phosphate; 2-O-(alpha-D-Mannosyl)-D-glycerate; L-Ascorbate 6-phosphate; Fructoselysine; Fructoselysine 6-phosphate; Sucrose 6-phosphate; N-Acetylmuramic acid 6-phosphate; 2-O-(6-Phospho-alpha-mannosyl)-D-glycerate; D-Glucosaminate-6-phosphate; Glucoselysine; Glucoselysine-6-phosphate; N,N'-Diacetylchitobiose 6'-phosphate

Related pathways
* Fructose and mannose metabolism
